One subsystem of SRR9206142.asm1 (Gibbons-Lab/2021_microbiome_course_data), a genome-scale metabolic model of an organism or community that the file does not name: 19 reactions and 21 genes.
The model file names no subsystems; reactions are grouped by the subsystem or pathway that their identifiers have in BiGG, VMH, KEGG or MetaCyc, so a group may be only a fragment of its pathway.

1. Alkaline phosphatase  Dihydroneopterin, EC 3.1.3.1
   2-Amino-4-hydroxy-6-(erythro-1,2,3-trihydroxypropyl)dihydropteridine triphosphate + 3 H2O => Dihydroneopterin + 2 H+ + 3 Phosphate  (cytosol)
   Genes: k141_1664_12
   KEGG R04620; MetaNetX MNXR139295

2. Folate reductase, EC 1.5.1.3
   Folate + NADPH + H+ => 7,8-Dihydrofolate + NADP+  (cytosol)
   Genes: k141_1964_137
   Rhea 31103, 31104; KEGG R02236; MetaNetX MNXR97400

3. Formimidoyltransferase cyclodeaminase reversible, EC 4.3.1.4
   5-Formiminotetrahydrofolate + 2 H+ => 5,10-Methenyltetrahydrofolate + Ammonium  (cytosol)
   Genes: k141_2040_20
   Rhea 22736, 22737; KEGG R02302; MetaNetX MNXR99667

4. Methenyltetrahydrofolate cyclohydrolase, EC 1.5.1.15, 3.5.4.9
   H2O + 5,10-Methenyltetrahydrofolate <=> 10-Formyltetrahydrofolate + H+  (cytosol)
   Genes: k141_1207_110 or k141_1819_11 or k141_2040_18
   Rhea 23700, 23701; KEGG R01655; MetaNetX MNXR101748

5. Formyltetrahydrofolate deformylase, EC 3.5.1.10
   10-Formyltetrahydrofolate + H2O => Formate + H+ + 5,6,7,8-Tetrahydrofolate  (cytosol)
   Genes: k141_1559_28
   Rhea 19833, 19834; KEGG R00944; MetaNetX MNXR99669

6. Formate-tetrahydrofolate ligase, EC 6.3.4.3
   ATP + Formate + 5,6,7,8-Tetrahydrofolate => 10-Formyltetrahydrofolate + ADP + Phosphate  (cytosol)
   Genes: k141_1207_110 or k141_1819_11
   Rhea 20221, 20222; KEGG R00943; MetaNetX MNXR99672

7. Glycine Cleavage System, EC 1.4.4.2, 1.8.1.4, 2.1.2.10
   Glycine + NAD+ + 5,6,7,8-Tetrahydrofolate => CO2 + 5,10-Methylenetetrahydrofolate + NADH + Ammonium  (cytosol)
   Genes: k141_2365_56 or (k141_1477_3 and k141_2000_41 and k141_2347_75 and k141_938_99) or (k141_2000_41 and k141_2347_75 and k141_2365_56 and k141_938_99)
   Rhea 27758, 27759; KEGG R01221; MetaNetX MNXR100330

8. Methylenetetrahydrofolate dehydrogenase (NADP), EC 1.5.1.5
   5,10-Methylenetetrahydrofolate + NADP+ <=> 5,10-Methenyltetrahydrofolate + NADPH  (cytosol)
   Genes: k141_1207_110 or k141_1819_11
   Rhea 22812, 22813; KEGG R01220; MetaNetX MNXR101749

9. Methenyltetrahydrofolate cyclohydrolase, EC 1.5.1.15, 3.5.4.9
   H2O + 5,10-Methenyltetrahydrofolate => 10-Formyltetrahydrofolate + H+  (cytosol)
   Genes: k141_1207_110
   Rhea 23700, 23701; KEGG R01655; MetaNetX MNXR101748

10. Tetrahydrofolate aminomethyltransferase, EC 2.1.2.10
   H2O + 5,10-Methenyltetrahydrofolate => 5-Formyltetrahydrofolate + H+  (cytosol)
   Genes: k141_1819_10
   Rhea 34767, 34768; KEGG R02300; MetaNetX MNXR99614

11. Aminomethyltransferase, EC 2.1.2.10
   5-Formyltetrahydrofolate + H+ => H2O + 5,10-Methenyltetrahydrofolate  (cytosol)
   Genes: k141_2000_41
   Rhea 34767, 34768; KEGG R02300; MetaNetX MNXR99614

12. 5 formethyltetrahydrofolate cyclo ligase, EC 6.3.3.2
   5-Formyltetrahydrofolate + ATP => ADP + 5,10-Methenyltetrahydrofolate + Phosphate  (cytosol)
   Genes: k141_2962_17
   Rhea 10488, 10489; KEGG R02301; MetaNetX MNXR99668

13. 5-Formyltetrahydrofolate, EC 2.1.2.5
   5-Formyltetrahydrofolate + L-Glutamate => N-Formyl-L-glutamate + 5,6,7,8-Tetrahydrofolate  (cytosol)
   Genes: k141_2040_20
   Rhea 23240, 23241; KEGG R03189; MetaNetX MNXR100282

14. Methylenetetrahydrofolate dehydrogenase  NAD, EC 1.5.1.15
   5,10-Methylenetetrahydrofolate + NAD+ => 5,10-Methenyltetrahydrofolate + NADH  (cytosol)
   Genes: k141_1207_110 or k141_1828_26
   Rhea 22892, 22893; KEGG R01218; MetaNetX MNXR101750

15. 5,10-methylenetetrahydrofolate reductase (NADH), EC 1.5.1.20
   2 H+ + 5,10-Methylenetetrahydrofolate + NADH => 5-Methyltetrahydrofolate + NAD+  (cytosol)
   Genes: k141_2407_65
   Rhea 19821, 19822; KEGG R07168; MetaNetX MNXR101751

16. 5 10 methylenetetrahydrofolatereductase  NADPH, EC 1.5.1.20
   2 H+ + 5,10-Methylenetetrahydrofolate + NADPH => 5-Methyltetrahydrofolate + NADP+  (cytosol)
   Genes: k141_2407_65 or k141_860_12
   Rhea 19817, 19818; KEGG R01224; MetaNetX MNXR101752

17. Glycolaldehyde dehydrogenase, EC 1.2.1.21
   Glycolaldehyde + H2O + NAD+ => Glycolate + 2 H+ + NADH  (cytosol)
   Genes: k141_1635_13
   Rhea 20001, 20002; KEGG R01333; MetaNetX MNXR100060

18. 2-amino-4-hydroxy-6-hydroxymethyldihydropteridine diphosphokinase
   2 Amino 4 hydroxy 6 hydroxymethyl 7 8 dihydropteridine + ATP => 2 Amino 4 hydroxy 6 hydroxymethyl 7 8 dihydropteridine diphosphate + AMP + H+  (cytosol)
   Genes: k141_1002_55 or k141_1664_47 or k141_2347_100
   MetaNetX MNXR138523

19. Dihydropteroate synthase, EC 2.5.1.15
   2 Amino 4 hydroxy 6 hydroxymethyl 7 8 dihydropteridine diphosphate + 4-Aminobenzoate => Dihydropteroate + Diphosphate  (cytosol)
   Genes: k141_1664_47
   MetaNetX MNXR143108

Genes: k141_1664_12, k141_1664_47, k141_1964_137, k141_2000_41, k141_2040_20, k141_2962_17, k141_1559_28, k141_1207_110, k141_1819_11, k141_1635_13, k141_2365_56, k141_1477_3, k141_2347_75, k141_938_99, k141_1002_55, k141_2347_100, k141_2040_18, k141_1828_26, k141_2407_65, k141_860_12, k141_1819_10

Subsystem: Folate Metabolism